L-lysine biosynthesis VI in Brevibacterium linens
Subsystem of Brevibacterium_linens_Metacyc (JunGeng/Microbiota-D3), a genome-scale metabolic model of Brevibacterium linens. It holds 5 reactions and 6 genes.

reaction | equation | compartment | EC | gene rule | PMID
4-hydroxy-tetrahydrodipicolinate synthase | L-aspartate 4-semialdehyde + pyruvate => (2S,4S)-4-hydroxy-2,3,4,5-tetrahydrodipicolinate + H+ + H2O | system | 4.3.3.7 | WP_062860821.1 or WP_062861942.1 | 20503968
4-hydroxy-tetrahydrodipicolinate reductase | (2S,4S)-4-hydroxy-2,3,4,5-tetrahydrodipicolinate + NADH-P-OR-NOP + H+ => (S)-2,3,4,5-tetrahydrodipicolinate + NAD(P)+ + H2O | system | 1.17.1.8 | WP_062861949.1 | 4378965
diaminopimelate decarboxylase | meso-diaminopimelate + H+ => CO2 + L-lysine | system | 4.1.1.20 | WP_062861549.1 | -
aspartate kinase;aspartokinase | ATP + L-aspartate => ADP + L-aspartyl-4-phosphate | system | 2.7.2.4 | WP_039211091.1 | -
aspartate semialdehyde dehydrogenase;aspartate-beta-semialdehyde dehydrogenase;aspartate-semialdehyde dehydrogenase | L-aspartate 4-semialdehyde + NADP+ + phosphate <=> L-aspartyl-4-phosphate + NADPH + H+ | system | 1.2.1.11 | WP_039211092.1 | -